One subsystem of Path2Models BMID000000140270, a genome-scale metabolic model of Erwinia pyrifoliae (strain Ep1/96): 2 reactions and 3 genes.
The model assigns no subsystems; reactions are grouped by the KEGG pathway of their KEGG reaction, so a group may be only a fragment of its pathway. Arrows are two-way because the pipeline did not curate directions.

1. L-tyrosine:2-oxoglutarate aminotransferase, EC 2.6.1.1, 2.6.1.5, 2.6.1.57, 2.6.1.9
   2-oxoglutarate + L-tyrosine zwitterion ⇌ 3-(4-hydroxyphenyl)pyruvate + L-glutamate  (intracellular)
   Genes: EpC_22570 or EpC_14180 or EpC_33110
   KEGG R00734

2. L-Tyrosine:oxygen oxidoreductase (deaminating), EC 1.4.3.2
   H(+) + H2O + dioxygen + L-tyrosine zwitterion ⇌ H(+) + NH4(+) + 3-(4-hydroxyphenyl)pyruvate + hydrogen peroxide  (intracellular)
   Genes: EpC_14180 or EpC_22570 or EpC_33110
   KEGG R00729

Genes: EpC_22570, EpC_14180, EpC_33110

Subsystem: Isoquinoline alkaloid biosynthesis